Path2Models BMID000000141928: Glycerolipid metabolism
Organism: Pelagibacter ubique (strain HTCC1062)
4 reactions and 7 genes.
The model assigns no subsystems; reactions are grouped by the KEGG pathway of their KEGG reaction, so a group may be only a fragment of its pathway. Arrows are two-way because the pipeline did not curate directions.

reaction | equation | compartment | EC | gene rule | PMID
ATP:(R)-glycerate 3-phosphotransferase | H(+) + 3-phospho-D-glycerate + ADP <-> D-glycerate + ATP | intracellular | 2.7.1.31 | SAR11_RS03240 [SAR11_0638] | -
D-Glyceraldehyde:NAD+ oxidoreductase | H2O + D-glyceraldehyde + NAD(+) <-> 2 H(+) + NADH(2-) + D-glycerate | intracellular | 1.2.1.3 | adh [SAR11_0756] or SAR11_RS04010 [SAR11_0796] or SAR11_RS06650 [SAR11_1328] | -
acyl-CoA:1-acyl-sn-glycerol-3-phosphate 2-O-acyltransferase | a 1,2-diacylglycerol-3-phosphate + CoA <-> 1-acyl-sn-glycerol 3-phosphate + acyl-CoA | intracellular | 2.3.1.51 | SAR11_RS02065 [SAR11_0412] | -
acyl-CoA:sn-glycerol-3-phosphate 1-O-acyltransferase | CoA + 1-acyl-sn-glycerol 3-phosphate <-> acyl-CoA + sn-glycerol 3-phosphate(2-) | intracellular | 2.3.1.15 | plsX [SAR11_1036] or plsY [SAR11_1082] | -

Genes: SAR11_RS03240, SAR11_RS02065, plsX, plsY, adh, SAR11_RS04010, SAR11_RS06650